One subsystem of Path2Models BMID000000140613, a genome-scale metabolic model of Haemophilus parasuis serovar 5 (strain SH0165): 26 reactions and 38 genes.
The model assigns no subsystems; reactions are grouped by the KEGG pathway of their KEGG reaction, so a group may be only a fragment of its pathway. Arrows are two-way because the pipeline did not curate directions.

- H2O + L-glutamine zwitterion + 5-phosphoribosyl diphosphate ⇌ diphosphate(3-) + 5-phosphonato-D-ribosylaminium(1-) + L-glutamate in the intracellular. 5-phosphoribosylamine:diphosphate phospho-alpha-D-ribosyltransferase (glutamate-amidating) (EC 2.4.2.14), encoded by HAPS_0697 or MetaCyc_GH24_697_MONOMER or MetaCyc_GH24_1906_MONOMER.
- H2O + 2 ATP + L-glutamine zwitterion + bicarbonate ⇌ 2 H(+) + carbamoyl phosphate(2-) + 2 ADP + L-glutamate + phosphate in the intracellular. hydrogen-carbonate:L-glutamine amido-ligase (ADP-forming, carbamate-phosphorylating) (EC 6.3.5.5), encoded by HAPS_1892 or HAPS_1893 or MetaCyc_GH24_1601_MONOMER or MetaCyc_GH24_1892_MONOMER or MetaCyc_GH24_1893_MONOMER.
- 3 H(+) + carbamoyl phosphate(2-) + 2 ADP + phosphate ⇌ CO(2) + NH4(+) + H2O + 2 ATP in the intracellular. Carbon-dioxide:ammonia ligase (ADP-forming,carbamate-phosphorylating) (EC 6.3.4.16), encoded by MetaCyc_GH24_1601_MONOMER or MetaCyc_GH24_1892_MONOMER or MetaCyc_GH24_1893_MONOMER.
- H(+) + diphosphate(3-) + AMP + L-asparagine zwitterion ⇌ NH4(+) + ATP + L-aspartate(1-) in the intracellular. L-aspartate:ammonia ligase (AMP-forming) (EC 6.3.1.1, 6.3.5.4), encoded by HAPS_1959 or HAPS_0495 or MetaCyc_GH24_1959_MONOMER.
- H(+) + IMP(2-) + L-aspartate(1-) + GTP ⇌ 2 H(+) + GDP(2-) + N(6)-(1,2-dicarboxylatoethyl)-AMP(4-) + phosphate in the intracellular. IMP:L-aspartate ligase (GDP-forming) (EC 6.3.4.4), encoded by HAPS_2160 or MetaCyc_GH24_2160_MONOMER.
- AMP + fumarate(2-) ⇌ N(6)-(1,2-dicarboxylatoethyl)-AMP(4-) in the intracellular. N6-(1,2-dicarboxyethyl)AMP AMP-lyase (fumarate-forming) (EC 4.3.2.2), encoded by HAPS_0754 or MetaCyc_GH24_754_MONOMER.
- NH4(+) + L-aspartate(1-) ⇌ L-asparagine zwitterion + H2O in the intracellular. L-Asparagine amidohydrolase (EC 3.5.1.1, 3.5.1.38, 3.5.5.4), encoded by HAPS_0495 or HAPS_1959 or MetaCyc_GH24_495_MONOMER.
- H2O + ATP + L-glutamine zwitterion + L-aspartate(1-) ⇌ H(+) + diphosphate(3-) + AMP + L-asparagine zwitterion + L-glutamate in the intracellular. L-aspartate:L-glutamine amido-ligase (AMP-forming) (EC 6.3.5.4), encoded by HAPS_0495 or HAPS_1959 or HAPS_2101 or HAPS_2102 or MetaCyc_GH24_1959_MONOMER.
- oxaloacetate + L-glutamate ⇌ 2-oxoglutarate + L-aspartate(1-) in the intracellular. L-Aspartate:2-oxoglutarate aminotransferase (EC 2.6.1.1), encoded by HAPS_0403 or HAPS_1258 or MetaCyc_GH24_1258_MONOMER.
- pyruvate + L-glutamate ⇌ 2-oxoglutarate + L-alanine zwitterion in the intracellular. L-Alanine:2-oxoglutarate aminotransferase (EC 2.6.1.2), encoded by HAPS_1258 or HAPS_1913 or HAPS_0403.
- H(+) + 2-oxoglutarate + L-glutamine zwitterion + NADPH ⇌ NADP(+) + 2 L-glutamate in the intracellular. L-Glutamate:NADP+ oxidoreductase (transaminating) (EC 1.4.1.13), encoded by HAPS_2101 or HAPS_2102 or HAPS_0403 or MetaCyc_GH24_2101_MONOMER.
- H(+) + NADH(2-) + 2-oxoglutarate + L-glutamine zwitterion ⇌ NAD(+) + 2 L-glutamate in the intracellular. L-glutamate:NAD+ oxidoreductase (transaminating) (EC 1.4.1.14), encoded by HAPS_2101 or HAPS_2102 or HAPS_0403.
- H(+) + L-glutamine zwitterion + ADP + phosphate ⇌ NH4(+) + ATP + L-glutamate in the intracellular. L-Glutamate:ammonia ligase (ADP-forming) (EC 6.3.1.2), encoded by HAPS_1634 or MetaCyc_GH24_1634_MONOMER.
- 2 H2O + (S)-1-pyrroline-5-carboxylate + NAD(+) ⇌ H(+) + NADH(2-) + L-glutamate in the intracellular. (S)-1-pyrroline-5-carboxylate:NAD+ oxidoreductase (EC 1.5.1.-, 1.5.1.12), encoded by HAPS_1340.
- 2 H2O + (S)-1-pyrroline-5-carboxylate + NADP(+) ⇌ H(+) + NADPH + L-glutamate in the intracellular. (S)-1-pyrroline-5-carboxylate:NADP+ oxidoreductase (EC 1.5.1.12), encoded by HAPS_1340 or MetaCyc_GH24_1340_MONOMER.
- L-glutamine zwitterion + beta-D-fructofuranose 6-phosphate(2-) ⇌ 2-ammonio-2-deoxy-D-glucopyranose 6-phosphate(1-) + L-glutamate in the intracellular. L-glutamine:D-fructose-6-phosphate isomerase (deaminating) (EC 2.6.1.16), encoded by HAPS_1485 or HAPS_2072 or MetaCyc_GH24_1485_MONOMER.
- H2O + L-glutamine zwitterion ⇌ NH4(+) + L-glutamate in the intracellular. L-Glutamine amidohydrolase (EC 1.4.1.13, 1.4.7.1, 3.5.1.2, 3.5.1.38, 4.3.3.6, 6.3.5.4, 6.3.5.5), encoded by HAPS_1634 or MetaCyc_GH24_1601_MONOMER or MetaCyc_GH24_1892_MONOMER or MetaCyc_GH24_1893_MONOMER or MetaCyc_GH24_1959_MONOMER or MetaCyc_GH24_2101_MONOMER or MetaCyc_GH24_2102_MONOMER.
- H2O + NAD(+) + L-glutamate ⇌ H(+) + NADH(2-) + NH4(+) + 2-oxoglutarate in the intracellular. L-glutamate:NAD+ oxidoreductase (deaminating) (EC 1.4.1.2, 1.4.1.3, 1.4.1.4), encoded by HAPS_0403 or HAPS_2101 or HAPS_2102.
- H2O + NADP(+) + L-glutamate ⇌ H(+) + NH4(+) + 2-oxoglutarate + NADPH in the intracellular. L-Glutamate:NADP+ oxidoreductase (deaminating) (EC 1.4.1.13, 1.4.1.2, 1.4.1.3, 1.4.1.4), encoded by HAPS_0403 or HAPS_2101 or HAPS_2102 or MetaCyc_GH24_2101_MONOMER.
- NH4(+) + fumarate(2-) ⇌ L-aspartate(1-) in the intracellular. L-Aspartate ammonia-lyase (EC 3.5.1.38, 4.3.1.1), encoded by HAPS_1109 or MetaCyc_GH24_1109_MONOMER.
- H(+) + diphosphate(3-) + AMP + (N(omega)-L-arginino)succinate(1-) ⇌ L-citrulline zwitterion + ATP + L-aspartate(1-) in the intracellular. L-Citrulline:L-aspartate ligase (AMP-forming) (EC 6.3.4.5), encoded by HAPS_0970 or MetaCyc_GH24_970_MONOMER.
- pyruvate + L-aspartate(1-) ⇌ L-alanine zwitterion + oxaloacetate in the intracellular. L-alanine:oxaloacetate aminotransferase (EC 2.6.1.12), encoded by HAPS_1258 or HAPS_1913.
- H2O + L-alanine zwitterion + NAD(+) ⇌ H(+) + NADH(2-) + NH4(+) + pyruvate in the intracellular. L-Alanine:NAD+ oxidoreductase (deaminating) (EC 1.4.1.1), encoded by HAPS_1913 or HAPS_1258 or MetaCyc_GH24_1913_MONOMER.
- pyruvate + glycine ⇌ L-alanine zwitterion + glyoxylate in the intracellular. L-Alanine:glyoxylate aminotransferase (EC 2.6.1.44), encoded by HAPS_1258 or HAPS_1913.
- H(+) + N-carbamoyl-L-aspartate(2-) + phosphate ⇌ carbamoyl phosphate(2-) + L-aspartate(1-) in the intracellular. carbamoyl-phosphate:L-aspartate carbamoyltransferase (EC 2.1.3.2), encoded by MetaCyc_GH24_1893_MONOMER.
- L-argininium(1+) + fumarate(2-) ⇌ (N(omega)-L-arginino)succinate(1-) in the intracellular. 2-(Nomega-L-arginino)succinate arginine-lyase (fumarate-forming) (EC 4.3.2.1), encoded by HAPS_0797 or MetaCyc_GH24_797_MONOMER.

Genes: HAPS_0697, MetaCyc_GH24_697_MONOMER, MetaCyc_GH24_1906_MONOMER, HAPS_0754, MetaCyc_GH24_754_MONOMER, HAPS_2160, MetaCyc_GH24_2160_MONOMER, HAPS_1892, HAPS_1893, MetaCyc_GH24_1601_MONOMER, MetaCyc_GH24_1892_MONOMER, MetaCyc_GH24_1893_MONOMER, HAPS_1959, HAPS_0495, MetaCyc_GH24_1959_MONOMER, MetaCyc_GH24_495_MONOMER, HAPS_0403, HAPS_1258, MetaCyc_GH24_1258_MONOMER, HAPS_0970, MetaCyc_GH24_970_MONOMER, HAPS_1109, MetaCyc_GH24_1109_MONOMER, HAPS_0797, MetaCyc_GH24_797_MONOMER, HAPS_1913, MetaCyc_GH24_1913_MONOMER, HAPS_2101, HAPS_2102, MetaCyc_GH24_2101_MONOMER, HAPS_1634, MetaCyc_GH24_1634_MONOMER, HAPS_1340, MetaCyc_GH24_1340_MONOMER, HAPS_1485, HAPS_2072, MetaCyc_GH24_1485_MONOMER, MetaCyc_GH24_2102_MONOMER

Subsystem: Alanine, aspartate and glutamate metabolism